modelPP_galactosidase (edkerk/pcSecYeastSpecies): Transport, Nuclear
Organism: Komagataella phaffii GS115
32 reactions.
The model file names no subsystems; reactions are grouped by the subsystem or pathway that their identifiers have in BiGG, VMH, KEGG or MetaCyc, so a group may be only a fragment of its pathway.

- ATP [cytoplasm] ⇌ ATP [nucleus]. ATP transport into nucleus, no gene assigned.
- dUDP [cytoplasm] ⇌ dUDP [nucleus]. DUDP nuclear transport, no gene assigned.
- 1D-myo-Inositol 1,3,4,5,6-pentakisphosphate [cytoplasm] ⇌ 1D-myo-Inositol 1,3,4,5,6-pentakisphosphate [nucleus]. MI13456Ptn nuclear transport, no gene assigned.
- Deamino-NAD+ [cytoplasm] ⇌ Deamino-NAD+ [nucleus]. deamido-NAD nuclear transport, no gene assigned.
- Acetyl-CoA [cytoplasm] ⇌ Acetyl-CoA [nucleus]. acetyl-CoA transport, nuclear, no gene assigned.
- H+ [cytoplasm] + 2-Oxoglutarate [cytoplasm] ⇌ H+ [nucleus] + 2-Oxoglutarate [nucleus]. 2-oxoglutarate nuclear transport via proton symport, no gene assigned.
- Carbamoyl phosphate [cytoplasm] ⇌ Carbamoyl phosphate [nucleus]. carbamoyl phosphate nuclear transport via diffusion, no gene assigned.
- CDP [cytoplasm] ⇌ CDP [nucleus]. CDP nuclear transport, no gene assigned.
- CoA [cytoplasm] ⇌ CoA [nucleus]. coenzyme A transport, nuclear, no gene assigned.
- dADP [cytoplasm] ⇌ dADP [nucleus]. DADP nuclear transport, no gene assigned.
- dCDP [cytoplasm] ⇌ dCDP [nucleus]. dCDP nuclear transport, no gene assigned.
- dGDP [cytoplasm] ⇌ dGDP [nucleus]. dGDP nuclear transport, no gene assigned.
- dUMP [cytoplasm] ⇌ dUMP [nucleus]. dUMP nuclear transport, no gene assigned.
- Formate [mitochondrion] → Formate [cytoplasm]. Formate transport, nuclear, no gene assigned.
- GDP [cytoplasm] ⇌ GDP [nucleus]. GDP nuclear transport, no gene assigned.
- H+ [cytoplasm] + L-Glutamine [cytoplasm] ⇌ H+ [nucleus] + L-Glutamine [nucleus]. glutamine nuclear transport via proton symport, no gene assigned.
- H+ [cytoplasm] + L-Glutamate [cytoplasm] ⇌ H+ [nucleus] + L-Glutamate [nucleus]. glutamate nuclear transport via proton symport, no gene assigned.
- H2O2 [cytoplasm] ⇌ H2O2 [nucleus]. hydrogen peroxide nuclear transport, no gene assigned.
- myo-Inositol hexakisphosphate [cytoplasm] ⇌ myo-Inositol hexakisphosphate [nucleus]. inositol hexakisphosphate nuclear transport (diffusion), no gene assigned.
- NAD+ [nucleus] ⇌ NAD+ [cytoplasm]. NAD transport, nuclear through pores, no gene assigned.
- Ammonium [cytoplasm] ⇌ Ammonium [nucleus]. ammonia nuclear transport, no gene assigned.
- H+ [cytoplasm] + Phosphate [cytoplasm] ⇌ H+ [nucleus] + Phosphate [nucleus]. phosphate nuclear transport via proton symport, no gene assigned.
- phosphatidyl-1D-myo-inositol, yeast-specific [cytoplasm] ⇌ phosphatidyl-1D-myo-inositol, yeast-specific [nucleus]. phosphatidyl-1D-myo-insoitol nuclear transport, yeast-specific, no gene assigned.
- UMP [cytoplasm] ⇌ UMP [nucleus]. UMP nuclear transport, no gene assigned.
- AMP [nucleus] ⇌ AMP [cytoplasm]. AMP transport via diffusion (cytosol to nucleus), no gene assigned.
- 1D-myo-Inositol 1,4,5-trisphosphate [cytoplasm] ⇌ 1D-myo-Inositol 1,4,5-trisphosphate [nucleus]. 1D-myo-Inositol 1,4,5-phosphate transport into nucleus, no gene assigned.
- N-Carbamoyl-L-aspartate [nucleus] ⇌ N-Carbamoyl-L-aspartate [cytoplasm]. N-carbomoyl-L-aspartate transport, diffusion, no gene assigned.
- CO2 [nucleus] ⇌ CO2 [cytoplasm]. CO2 nuclear transport via diffusion, no gene assigned.
- H2O [nucleus] ⇌ H2O [cytoplasm]. H2O transport, nuclear, no gene assigned.
- Bicarbonate [cytoplasm] ⇌ Bicarbonate [nucleus]. bicarbonate nuclear transport via diffusion, no gene assigned.
- L-Aspartate [nucleus] ⇌ L-Aspartate [cytoplasm]. L-aspartate nuclear transport via diffusion, no gene assigned.
- H+ [cytoplasm] + L-Aspartate [cytoplasm] ⇌ H+ [nucleus] + L-Aspartate [nucleus]. aspartate nuclear transport via proton symport, no gene assigned.